Estrogen metabolism in Homo sapiens (part 2 of 4)
Subsystem of ecModel_batch (SysBioChalmers/EnzymeConstrained_humanModels), a genome-scale metabolic model of Homo sapiens. It holds 790 reactions and 28 genes.

- 2.0276e-07 prot_P09211 [extracellular] + pmet_HMR_2106 [cytosol] -> 2-hydroxy-17beta-estradiol-4-S-glutathione [cytosol]. (No3), encoded by GSTP1.
- 2.0276e-07 prot_Q99735 [extracellular] + pmet_HMR_2106 [cytosol] -> 2-hydroxy-17beta-estradiol-4-S-glutathione [cytosol]. (No4), encoded by MGST2.
- 2.0276e-07 prot_O43708 [extracellular] + pmet_HMR_2106 [cytosol] -> 2-hydroxy-17beta-estradiol-4-S-glutathione [cytosol]. (No5), encoded by GSTZ1.
- 2.0276e-07 prot_P0CG30 [extracellular] + pmet_HMR_2106 [cytosol] -> 2-hydroxy-17beta-estradiol-4-S-glutathione [cytosol]. (No6), encoded by GSTT2B.
- 2.0276e-07 prot_P21266 [extracellular] + pmet_HMR_2106 [cytosol] -> 2-hydroxy-17beta-estradiol-4-S-glutathione [cytosol]. (No7), encoded by GSTM3.
- 2.0276e-07 prot_O14880 [extracellular] + pmet_HMR_2106 [cytosol] -> 2-hydroxy-17beta-estradiol-4-S-glutathione [cytosol]. (No8), encoded by MGST3.
- 2.0276e-07 prot_P78417 [extracellular] + pmet_HMR_2106 [cytosol] -> 2-hydroxy-17beta-estradiol-4-S-glutathione [cytosol]. (No9), encoded by GSTO1.
- 2.0276e-07 prot_Q03013 [extracellular] + pmet_HMR_2106 [cytosol] -> 2-hydroxy-17beta-estradiol-4-S-glutathione [cytosol]. (No10), encoded by GSTM4.
- 2.0276e-07 prot_O15217 [extracellular] + pmet_HMR_2106 [cytosol] -> 2-hydroxy-17beta-estradiol-4-S-glutathione [cytosol]. (No11), encoded by GSTA4.
- 2.0276e-07 prot_Q9Y2Q3 [extracellular] + pmet_HMR_2106 [cytosol] -> 2-hydroxy-17beta-estradiol-4-S-glutathione [cytosol]. (No12), encoded by GSTK1.
- 2.0276e-07 prot_P28161 [extracellular] + pmet_HMR_2106 [cytosol] -> 2-hydroxy-17beta-estradiol-4-S-glutathione [cytosol]. (No13), encoded by GSTM2.
- 2.8935e-08 prot_Q9H4Y5 [extracellular] + pmet_HMR_2095_REV [cytosol] -> 17beta-estradiol-3,4-quinone [cytosol] + GSH [cytosol]. (reversible) (No2), encoded by GSTO2.
- 2.8935e-08 prot_P09211 [extracellular] + pmet_HMR_2095_REV [cytosol] -> 17beta-estradiol-3,4-quinone [cytosol] + GSH [cytosol]. (reversible) (No3), encoded by GSTP1.
- 2.8935e-08 prot_Q99735 [extracellular] + pmet_HMR_2095_REV [cytosol] -> 17beta-estradiol-3,4-quinone [cytosol] + GSH [cytosol]. (reversible) (No4), encoded by MGST2.
- 2.8935e-08 prot_O43708 [extracellular] + pmet_HMR_2095_REV [cytosol] -> 17beta-estradiol-3,4-quinone [cytosol] + GSH [cytosol]. (reversible) (No5), encoded by GSTZ1.
- 2.8935e-08 prot_P0CG30 [extracellular] + pmet_HMR_2095_REV [cytosol] -> 17beta-estradiol-3,4-quinone [cytosol] + GSH [cytosol]. (reversible) (No6), encoded by GSTT2B.
- 2.8935e-08 prot_P21266 [extracellular] + pmet_HMR_2095_REV [cytosol] -> 17beta-estradiol-3,4-quinone [cytosol] + GSH [cytosol]. (reversible) (No7), encoded by GSTM3.
- 2.8935e-08 prot_O14880 [extracellular] + pmet_HMR_2095_REV [cytosol] -> 17beta-estradiol-3,4-quinone [cytosol] + GSH [cytosol]. (reversible) (No8), encoded by MGST3.
- 2.8935e-08 prot_P78417 [extracellular] + pmet_HMR_2095_REV [cytosol] -> 17beta-estradiol-3,4-quinone [cytosol] + GSH [cytosol]. (reversible) (No9), encoded by GSTO1.
- 2.8935e-08 prot_Q03013 [extracellular] + pmet_HMR_2095_REV [cytosol] -> 17beta-estradiol-3,4-quinone [cytosol] + GSH [cytosol]. (reversible) (No10), encoded by GSTM4.
- 2.8935e-08 prot_O15217 [extracellular] + pmet_HMR_2095_REV [cytosol] -> 17beta-estradiol-3,4-quinone [cytosol] + GSH [cytosol]. (reversible) (No11), encoded by GSTA4.
- 2.8935e-08 prot_Q9Y2Q3 [extracellular] + pmet_HMR_2095_REV [cytosol] -> 17beta-estradiol-3,4-quinone [cytosol] + GSH [cytosol]. (reversible) (No12), encoded by GSTK1.
- 2.8935e-08 prot_P28161 [extracellular] + pmet_HMR_2095_REV [cytosol] -> 17beta-estradiol-3,4-quinone [cytosol] + GSH [cytosol]. (reversible) (No13), encoded by GSTM2.
- 2.0276e-07 prot_Q9H4Y5 [extracellular] + pmet_HMR_2095 [cytosol] -> 4-hydroxy-17beta-estradiol-2-S-glutathione [cytosol]. (No2), encoded by GSTO2.
- 2.0276e-07 prot_P09211 [extracellular] + pmet_HMR_2095 [cytosol] -> 4-hydroxy-17beta-estradiol-2-S-glutathione [cytosol]. (No3), encoded by GSTP1.
- 2.0276e-07 prot_Q99735 [extracellular] + pmet_HMR_2095 [cytosol] -> 4-hydroxy-17beta-estradiol-2-S-glutathione [cytosol]. (No4), encoded by MGST2.
- 2.0276e-07 prot_O43708 [extracellular] + pmet_HMR_2095 [cytosol] -> 4-hydroxy-17beta-estradiol-2-S-glutathione [cytosol]. (No5), encoded by GSTZ1.
- 2.0276e-07 prot_P0CG30 [extracellular] + pmet_HMR_2095 [cytosol] -> 4-hydroxy-17beta-estradiol-2-S-glutathione [cytosol]. (No6), encoded by GSTT2B.
- 2.0276e-07 prot_P21266 [extracellular] + pmet_HMR_2095 [cytosol] -> 4-hydroxy-17beta-estradiol-2-S-glutathione [cytosol]. (No7), encoded by GSTM3.
- 2.0276e-07 prot_O14880 [extracellular] + pmet_HMR_2095 [cytosol] -> 4-hydroxy-17beta-estradiol-2-S-glutathione [cytosol]. (No8), encoded by MGST3.
- 2.0276e-07 prot_P78417 [extracellular] + pmet_HMR_2095 [cytosol] -> 4-hydroxy-17beta-estradiol-2-S-glutathione [cytosol]. (No9), encoded by GSTO1.
- 2.0276e-07 prot_Q03013 [extracellular] + pmet_HMR_2095 [cytosol] -> 4-hydroxy-17beta-estradiol-2-S-glutathione [cytosol]. (No10), encoded by GSTM4.
- 2.0276e-07 prot_O15217 [extracellular] + pmet_HMR_2095 [cytosol] -> 4-hydroxy-17beta-estradiol-2-S-glutathione [cytosol]. (No11), encoded by GSTA4.
- 2.0276e-07 prot_Q9Y2Q3 [extracellular] + pmet_HMR_2095 [cytosol] -> 4-hydroxy-17beta-estradiol-2-S-glutathione [cytosol]. (No12), encoded by GSTK1.
- 2.0276e-07 prot_P28161 [extracellular] + pmet_HMR_2095 [cytosol] -> 4-hydroxy-17beta-estradiol-2-S-glutathione [cytosol]. (No13), encoded by GSTM2.
- 2.8935e-08 prot_Q9H4Y5 [extracellular] + pmet_HMR_2072 [cytosol] -> estrone-2,3-quinone [cytosol] + GSH [cytosol]. (No2), encoded by GSTO2.
- 2.8935e-08 prot_P09211 [extracellular] + pmet_HMR_2072 [cytosol] -> estrone-2,3-quinone [cytosol] + GSH [cytosol]. (No3), encoded by GSTP1.
- 2.8935e-08 prot_Q99735 [extracellular] + pmet_HMR_2072 [cytosol] -> estrone-2,3-quinone [cytosol] + GSH [cytosol]. (No4), encoded by MGST2.
- 2.8935e-08 prot_O43708 [extracellular] + pmet_HMR_2072 [cytosol] -> estrone-2,3-quinone [cytosol] + GSH [cytosol]. (No5), encoded by GSTZ1.
- 2.8935e-08 prot_P0CG30 [extracellular] + pmet_HMR_2072 [cytosol] -> estrone-2,3-quinone [cytosol] + GSH [cytosol]. (No6), encoded by GSTT2B.
- 2.8935e-08 prot_P21266 [extracellular] + pmet_HMR_2072 [cytosol] -> estrone-2,3-quinone [cytosol] + GSH [cytosol]. (No7), encoded by GSTM3.
- 2.8935e-08 prot_O14880 [extracellular] + pmet_HMR_2072 [cytosol] -> estrone-2,3-quinone [cytosol] + GSH [cytosol]. (No8), encoded by MGST3.
- 2.8935e-08 prot_P78417 [extracellular] + pmet_HMR_2072 [cytosol] -> estrone-2,3-quinone [cytosol] + GSH [cytosol]. (No9), encoded by GSTO1.
- 2.8935e-08 prot_Q03013 [extracellular] + pmet_HMR_2072 [cytosol] -> estrone-2,3-quinone [cytosol] + GSH [cytosol]. (No10), encoded by GSTM4.
- 2.8935e-08 prot_O15217 [extracellular] + pmet_HMR_2072 [cytosol] -> estrone-2,3-quinone [cytosol] + GSH [cytosol]. (No11), encoded by GSTA4.
- 2.8935e-08 prot_Q9Y2Q3 [extracellular] + pmet_HMR_2072 [cytosol] -> estrone-2,3-quinone [cytosol] + GSH [cytosol]. (No12), encoded by GSTK1.
- 2.8935e-08 prot_P28161 [extracellular] + pmet_HMR_2072 [cytosol] -> estrone-2,3-quinone [cytosol] + GSH [cytosol]. (No13), encoded by GSTM2.
- 2.0276e-07 prot_Q9H4Y5 [extracellular] + pmet_HMR_2072_REV [cytosol] -> 2-hydroxyestrone-4-S-glutathione [cytosol]. (reversible) (No2), encoded by GSTO2.
- 2.0276e-07 prot_P09211 [extracellular] + pmet_HMR_2072_REV [cytosol] -> 2-hydroxyestrone-4-S-glutathione [cytosol]. (reversible) (No3), encoded by GSTP1.
- 2.0276e-07 prot_Q99735 [extracellular] + pmet_HMR_2072_REV [cytosol] -> 2-hydroxyestrone-4-S-glutathione [cytosol]. (reversible) (No4), encoded by MGST2.
- 2.0276e-07 prot_O43708 [extracellular] + pmet_HMR_2072_REV [cytosol] -> 2-hydroxyestrone-4-S-glutathione [cytosol]. (reversible) (No5), encoded by GSTZ1.
- 2.0276e-07 prot_P0CG30 [extracellular] + pmet_HMR_2072_REV [cytosol] -> 2-hydroxyestrone-4-S-glutathione [cytosol]. (reversible) (No6), encoded by GSTT2B.
- 2.0276e-07 prot_P21266 [extracellular] + pmet_HMR_2072_REV [cytosol] -> 2-hydroxyestrone-4-S-glutathione [cytosol]. (reversible) (No7), encoded by GSTM3.
- 2.0276e-07 prot_O14880 [extracellular] + pmet_HMR_2072_REV [cytosol] -> 2-hydroxyestrone-4-S-glutathione [cytosol]. (reversible) (No8), encoded by MGST3.
- 2.0276e-07 prot_P78417 [extracellular] + pmet_HMR_2072_REV [cytosol] -> 2-hydroxyestrone-4-S-glutathione [cytosol]. (reversible) (No9), encoded by GSTO1.
- 2.0276e-07 prot_Q03013 [extracellular] + pmet_HMR_2072_REV [cytosol] -> 2-hydroxyestrone-4-S-glutathione [cytosol]. (reversible) (No10), encoded by GSTM4.
- 2.0276e-07 prot_O15217 [extracellular] + pmet_HMR_2072_REV [cytosol] -> 2-hydroxyestrone-4-S-glutathione [cytosol]. (reversible) (No11), encoded by GSTA4.
- 2.0276e-07 prot_Q9Y2Q3 [extracellular] + pmet_HMR_2072_REV [cytosol] -> 2-hydroxyestrone-4-S-glutathione [cytosol]. (reversible) (No12), encoded by GSTK1.
- 2.0276e-07 prot_P28161 [extracellular] + pmet_HMR_2072_REV [cytosol] -> 2-hydroxyestrone-4-S-glutathione [cytosol]. (reversible) (No13), encoded by GSTM2.
- 2.8935e-08 prot_Q9H4Y5 [extracellular] + pmet_HMR_2068 [cytosol] -> estrone-2,3-quinone [cytosol] + GSH [cytosol]. (No2), encoded by GSTO2.
- 2.8935e-08 prot_P09211 [extracellular] + pmet_HMR_2068 [cytosol] -> estrone-2,3-quinone [cytosol] + GSH [cytosol]. (No3), encoded by GSTP1.
- 2.8935e-08 prot_Q99735 [extracellular] + pmet_HMR_2068 [cytosol] -> estrone-2,3-quinone [cytosol] + GSH [cytosol]. (No4), encoded by MGST2.
- 2.8935e-08 prot_O43708 [extracellular] + pmet_HMR_2068 [cytosol] -> estrone-2,3-quinone [cytosol] + GSH [cytosol]. (No5), encoded by GSTZ1.
- 2.8935e-08 prot_P0CG30 [extracellular] + pmet_HMR_2068 [cytosol] -> estrone-2,3-quinone [cytosol] + GSH [cytosol]. (No6), encoded by GSTT2B.
- 2.8935e-08 prot_P21266 [extracellular] + pmet_HMR_2068 [cytosol] -> estrone-2,3-quinone [cytosol] + GSH [cytosol]. (No7), encoded by GSTM3.
- 2.8935e-08 prot_O14880 [extracellular] + pmet_HMR_2068 [cytosol] -> estrone-2,3-quinone [cytosol] + GSH [cytosol]. (No8), encoded by MGST3.
- 2.8935e-08 prot_P78417 [extracellular] + pmet_HMR_2068 [cytosol] -> estrone-2,3-quinone [cytosol] + GSH [cytosol]. (No9), encoded by GSTO1.
- 2.8935e-08 prot_Q03013 [extracellular] + pmet_HMR_2068 [cytosol] -> estrone-2,3-quinone [cytosol] + GSH [cytosol]. (No10), encoded by GSTM4.
- 2.8935e-08 prot_O15217 [extracellular] + pmet_HMR_2068 [cytosol] -> estrone-2,3-quinone [cytosol] + GSH [cytosol]. (No11), encoded by GSTA4.
- 2.8935e-08 prot_Q9Y2Q3 [extracellular] + pmet_HMR_2068 [cytosol] -> estrone-2,3-quinone [cytosol] + GSH [cytosol]. (No12), encoded by GSTK1.
- 2.8935e-08 prot_P28161 [extracellular] + pmet_HMR_2068 [cytosol] -> estrone-2,3-quinone [cytosol] + GSH [cytosol]. (No13), encoded by GSTM2.
- 2-hydroxyestrone-1-S-glutathione -> pmet_HMR_2069 in the mitochondria. (arm), encoded by MGST1 or GSTO2 or GSTP1 or MGST2 or GSTZ1 or GSTT2B or GSTM3 or MGST3 or GSTO1 or GSTM4 or GSTA4 or GSTK1 or GSTM2.
- 2.8935e-08 prot_P10620 [extracellular] + pmet_HMR_2069 [mitochondria] -> estrone-2,3-quinone [mitochondria] + GSH [mitochondria]. (No1), encoded by MGST1.
- estrone-2,3-quinone + GSH -> pmet_HMR_2069_REV in the mitochondria. (reversible) (arm), encoded by MGST1 or GSTO2 or GSTP1 or MGST2 or GSTZ1 or GSTT2B or GSTM3 or MGST3 or GSTO1 or GSTM4 or GSTA4 or GSTK1 or GSTM2.
- 2.0276e-07 prot_P10620 [extracellular] + pmet_HMR_2069_REV [mitochondria] -> 2-hydroxyestrone-1-S-glutathione [mitochondria]. (reversible) (No1), encoded by MGST1.
- 2.0276e-07 prot_Q9H4Y5 [extracellular] + pmet_HMR_2069_REV [mitochondria] -> 2-hydroxyestrone-1-S-glutathione [mitochondria]. (reversible) (No2), encoded by GSTO2.
- 2.0276e-07 prot_P09211 [extracellular] + pmet_HMR_2069_REV [mitochondria] -> 2-hydroxyestrone-1-S-glutathione [mitochondria]. (reversible) (No3), encoded by GSTP1.
- 2.0276e-07 prot_Q99735 [extracellular] + pmet_HMR_2069_REV [mitochondria] -> 2-hydroxyestrone-1-S-glutathione [mitochondria]. (reversible) (No4), encoded by MGST2.
- 2.0276e-07 prot_O43708 [extracellular] + pmet_HMR_2069_REV [mitochondria] -> 2-hydroxyestrone-1-S-glutathione [mitochondria]. (reversible) (No5), encoded by GSTZ1.
- 2.0276e-07 prot_P0CG30 [extracellular] + pmet_HMR_2069_REV [mitochondria] -> 2-hydroxyestrone-1-S-glutathione [mitochondria]. (reversible) (No6), encoded by GSTT2B.
- 2.0276e-07 prot_P21266 [extracellular] + pmet_HMR_2069_REV [mitochondria] -> 2-hydroxyestrone-1-S-glutathione [mitochondria]. (reversible) (No7), encoded by GSTM3.
- 2.0276e-07 prot_O14880 [extracellular] + pmet_HMR_2069_REV [mitochondria] -> 2-hydroxyestrone-1-S-glutathione [mitochondria]. (reversible) (No8), encoded by MGST3.
- 2.0276e-07 prot_P78417 [extracellular] + pmet_HMR_2069_REV [mitochondria] -> 2-hydroxyestrone-1-S-glutathione [mitochondria]. (reversible) (No9), encoded by GSTO1.
- 2.0276e-07 prot_Q03013 [extracellular] + pmet_HMR_2069_REV [mitochondria] -> 2-hydroxyestrone-1-S-glutathione [mitochondria]. (reversible) (No10), encoded by GSTM4.
- 2.0276e-07 prot_O15217 [extracellular] + pmet_HMR_2069_REV [mitochondria] -> 2-hydroxyestrone-1-S-glutathione [mitochondria]. (reversible) (No11), encoded by GSTA4.
- 2.0276e-07 prot_Q9Y2Q3 [extracellular] + pmet_HMR_2069_REV [mitochondria] -> 2-hydroxyestrone-1-S-glutathione [mitochondria]. (reversible) (No12), encoded by GSTK1.
- 2.0276e-07 prot_P28161 [extracellular] + pmet_HMR_2069_REV [mitochondria] -> 2-hydroxyestrone-1-S-glutathione [mitochondria]. (reversible) (No13), encoded by GSTM2.
- estrone-2,3-quinone + GSH -> pmet_HMR_2073_REV in the mitochondria. (reversible) (arm), encoded by MGST1 or GSTO2 or GSTP1 or MGST2 or GSTZ1 or GSTT2B or GSTM3 or MGST3 or GSTO1 or GSTM4 or GSTA4 or GSTK1 or GSTM2.
- 2.0276e-07 prot_P10620 [extracellular] + pmet_HMR_2073_REV [mitochondria] -> 2-hydroxyestrone-4-S-glutathione [mitochondria]. (reversible) (No1), encoded by MGST1.
- 2-hydroxyestrone-4-S-glutathione -> pmet_HMR_2073 in the mitochondria. (arm), encoded by MGST1 or GSTO2 or GSTP1 or MGST2 or GSTZ1 or GSTT2B or GSTM3 or MGST3 or GSTO1 or GSTM4 or GSTA4 or GSTK1 or GSTM2.
- 2.8935e-08 prot_P10620 [extracellular] + pmet_HMR_2073 [mitochondria] -> estrone-2,3-quinone [mitochondria] + GSH [mitochondria]. (No1), encoded by MGST1.
- 17beta-estradiol-3,4-quinone + GSH -> pmet_HMR_2096 in the mitochondria. (arm), encoded by MGST1 or GSTO2 or GSTP1 or MGST2 or GSTZ1 or GSTT2B or GSTM3 or MGST3 or GSTO1 or GSTM4 or GSTA4 or GSTK1 or GSTM2.
- 2.0276e-07 prot_P10620 [extracellular] + pmet_HMR_2096 [mitochondria] -> 4-hydroxy-17beta-estradiol-2-S-glutathione [mitochondria]. (No1), encoded by MGST1.
- 4-hydroxy-17beta-estradiol-2-S-glutathione -> pmet_HMR_2096_REV in the mitochondria. (reversible) (arm), encoded by MGST1 or GSTO2 or GSTP1 or MGST2 or GSTZ1 or GSTT2B or GSTM3 or MGST3 or GSTO1 or GSTM4 or GSTA4 or GSTK1 or GSTM2.
- 2.8935e-08 prot_P10620 [extracellular] + pmet_HMR_2096_REV [mitochondria] -> 17beta-estradiol-3,4-quinone [mitochondria] + GSH [mitochondria]. (reversible) (No1), encoded by MGST1.
- 17beta-estradiol-2,3-quinone + GSH -> pmet_HMR_2107 in the mitochondria. (arm), encoded by MGST1 or GSTO2 or GSTP1 or MGST2 or GSTZ1 or GSTT2B or GSTM3 or MGST3 or GSTO1 or GSTM4 or GSTA4 or GSTK1 or GSTM2.
- 2.0276e-07 prot_P10620 [extracellular] + pmet_HMR_2107 [mitochondria] -> 2-hydroxy-17beta-estradiol-4-S-glutathione [mitochondria]. (No1), encoded by MGST1.
- 2-hydroxy-17beta-estradiol-4-S-glutathione -> pmet_HMR_2107_REV in the mitochondria. (reversible) (arm), encoded by MGST1 or GSTO2 or GSTP1 or MGST2 or GSTZ1 or GSTT2B or GSTM3 or MGST3 or GSTO1 or GSTM4 or GSTA4 or GSTK1 or GSTM2.
- 2.8935e-08 prot_P10620 [extracellular] + pmet_HMR_2107_REV [mitochondria] -> 17beta-estradiol-2,3-quinone [mitochondria] + GSH [mitochondria]. (reversible) (No1), encoded by MGST1.
- 17beta-estradiol-2,3-quinone + GSH -> pmet_HMR_2111 in the mitochondria. (arm), encoded by MGST1 or GSTO2 or GSTP1 or MGST2 or GSTZ1 or GSTT2B or GSTM3 or MGST3 or GSTO1 or GSTM4 or GSTA4 or GSTK1 or GSTM2.
- 2.0276e-07 prot_P10620 [extracellular] + pmet_HMR_2111 [mitochondria] -> 2-hydroxy-17beta-estradiol-1-S-glutathione [mitochondria]. (No1), encoded by MGST1.
- 2-hydroxy-17beta-estradiol-1-S-glutathione -> pmet_HMR_2111_REV in the mitochondria. (reversible) (arm), encoded by MGST1 or GSTO2 or GSTP1 or MGST2 or GSTZ1 or GSTT2B or GSTM3 or MGST3 or GSTO1 or GSTM4 or GSTA4 or GSTK1 or GSTM2.
- 2.8935e-08 prot_P10620 [extracellular] + pmet_HMR_2111_REV [mitochondria] -> 17beta-estradiol-2,3-quinone [mitochondria] + GSH [mitochondria]. (reversible) (No1), encoded by MGST1.
- estrone-3,4-quinone + GSH -> pmet_HMR_2084_REV in the mitochondria. (reversible) (arm), encoded by MGST1 or GSTO2 or GSTP1 or MGST2 or GSTZ1 or GSTT2B or GSTM3 or MGST3 or GSTO1 or GSTM4 or GSTA4 or GSTK1 or GSTM2.
- 2.0276e-07 prot_P10620 [extracellular] + pmet_HMR_2084_REV [mitochondria] -> 4-hydroxyestrone-2-S-glutathione [mitochondria]. (reversible) (No1), encoded by MGST1.
- 4-hydroxyestrone-2-S-glutathione -> pmet_HMR_2084 in the mitochondria. (arm), encoded by MGST1 or GSTO2 or GSTP1 or MGST2 or GSTZ1 or GSTT2B or GSTM3 or MGST3 or GSTO1 or GSTM4 or GSTA4 or GSTK1 or GSTM2.
- 2.8935e-08 prot_P10620 [extracellular] + pmet_HMR_2084 [mitochondria] -> estrone-3,4-quinone [mitochondria] + GSH [mitochondria]. (No1), encoded by MGST1.
- 2.8935e-08 prot_Q9H4Y5 [extracellular] + pmet_HMR_2084 [mitochondria] -> estrone-3,4-quinone [mitochondria] + GSH [mitochondria]. (No2), encoded by GSTO2.
- 2.8935e-08 prot_P09211 [extracellular] + pmet_HMR_2084 [mitochondria] -> estrone-3,4-quinone [mitochondria] + GSH [mitochondria]. (No3), encoded by GSTP1.
- 2.8935e-08 prot_Q99735 [extracellular] + pmet_HMR_2084 [mitochondria] -> estrone-3,4-quinone [mitochondria] + GSH [mitochondria]. (No4), encoded by MGST2.
- 2.8935e-08 prot_O43708 [extracellular] + pmet_HMR_2084 [mitochondria] -> estrone-3,4-quinone [mitochondria] + GSH [mitochondria]. (No5), encoded by GSTZ1.
- 2.8935e-08 prot_P0CG30 [extracellular] + pmet_HMR_2084 [mitochondria] -> estrone-3,4-quinone [mitochondria] + GSH [mitochondria]. (No6), encoded by GSTT2B.
- 2.8935e-08 prot_P21266 [extracellular] + pmet_HMR_2084 [mitochondria] -> estrone-3,4-quinone [mitochondria] + GSH [mitochondria]. (No7), encoded by GSTM3.
- 2.8935e-08 prot_O14880 [extracellular] + pmet_HMR_2084 [mitochondria] -> estrone-3,4-quinone [mitochondria] + GSH [mitochondria]. (No8), encoded by MGST3.
- 2.8935e-08 prot_P78417 [extracellular] + pmet_HMR_2084 [mitochondria] -> estrone-3,4-quinone [mitochondria] + GSH [mitochondria]. (No9), encoded by GSTO1.
- 2.8935e-08 prot_Q03013 [extracellular] + pmet_HMR_2084 [mitochondria] -> estrone-3,4-quinone [mitochondria] + GSH [mitochondria]. (No10), encoded by GSTM4.
- 2.8935e-08 prot_O15217 [extracellular] + pmet_HMR_2084 [mitochondria] -> estrone-3,4-quinone [mitochondria] + GSH [mitochondria]. (No11), encoded by GSTA4.
- 2.8935e-08 prot_Q9Y2Q3 [extracellular] + pmet_HMR_2084 [mitochondria] -> estrone-3,4-quinone [mitochondria] + GSH [mitochondria]. (No12), encoded by GSTK1.
- 2.8935e-08 prot_P28161 [extracellular] + pmet_HMR_2084 [mitochondria] -> estrone-3,4-quinone [mitochondria] + GSH [mitochondria]. (No13), encoded by GSTM2.
- 2.0276e-07 prot_Q9H4Y5 [extracellular] + pmet_HMR_2084_REV [mitochondria] -> 4-hydroxyestrone-2-S-glutathione [mitochondria]. (reversible) (No2), encoded by GSTO2.
- 2.0276e-07 prot_P09211 [extracellular] + pmet_HMR_2084_REV [mitochondria] -> 4-hydroxyestrone-2-S-glutathione [mitochondria]. (reversible) (No3), encoded by GSTP1.
- 2.0276e-07 prot_Q99735 [extracellular] + pmet_HMR_2084_REV [mitochondria] -> 4-hydroxyestrone-2-S-glutathione [mitochondria]. (reversible) (No4), encoded by MGST2.
- 2.0276e-07 prot_O43708 [extracellular] + pmet_HMR_2084_REV [mitochondria] -> 4-hydroxyestrone-2-S-glutathione [mitochondria]. (reversible) (No5), encoded by GSTZ1.
- 2.0276e-07 prot_P0CG30 [extracellular] + pmet_HMR_2084_REV [mitochondria] -> 4-hydroxyestrone-2-S-glutathione [mitochondria]. (reversible) (No6), encoded by GSTT2B.
- 2.0276e-07 prot_P21266 [extracellular] + pmet_HMR_2084_REV [mitochondria] -> 4-hydroxyestrone-2-S-glutathione [mitochondria]. (reversible) (No7), encoded by GSTM3.
- 2.0276e-07 prot_O14880 [extracellular] + pmet_HMR_2084_REV [mitochondria] -> 4-hydroxyestrone-2-S-glutathione [mitochondria]. (reversible) (No8), encoded by MGST3.
- 2.0276e-07 prot_P78417 [extracellular] + pmet_HMR_2084_REV [mitochondria] -> 4-hydroxyestrone-2-S-glutathione [mitochondria]. (reversible) (No9), encoded by GSTO1.
- 2.0276e-07 prot_Q03013 [extracellular] + pmet_HMR_2084_REV [mitochondria] -> 4-hydroxyestrone-2-S-glutathione [mitochondria]. (reversible) (No10), encoded by GSTM4.
- 2.0276e-07 prot_O15217 [extracellular] + pmet_HMR_2084_REV [mitochondria] -> 4-hydroxyestrone-2-S-glutathione [mitochondria]. (reversible) (No11), encoded by GSTA4.
- 2.0276e-07 prot_Q9Y2Q3 [extracellular] + pmet_HMR_2084_REV [mitochondria] -> 4-hydroxyestrone-2-S-glutathione [mitochondria]. (reversible) (No12), encoded by GSTK1.
- 2.0276e-07 prot_P28161 [extracellular] + pmet_HMR_2084_REV [mitochondria] -> 4-hydroxyestrone-2-S-glutathione [mitochondria]. (reversible) (No13), encoded by GSTM2.
- 2.8935e-08 prot_Q9H4Y5 [extracellular] + pmet_HMR_2111_REV [mitochondria] -> 17beta-estradiol-2,3-quinone [mitochondria] + GSH [mitochondria]. (reversible) (No2), encoded by GSTO2.
- 2.8935e-08 prot_P09211 [extracellular] + pmet_HMR_2111_REV [mitochondria] -> 17beta-estradiol-2,3-quinone [mitochondria] + GSH [mitochondria]. (reversible) (No3), encoded by GSTP1.
- 2.8935e-08 prot_Q99735 [extracellular] + pmet_HMR_2111_REV [mitochondria] -> 17beta-estradiol-2,3-quinone [mitochondria] + GSH [mitochondria]. (reversible) (No4), encoded by MGST2.
- 2.8935e-08 prot_O43708 [extracellular] + pmet_HMR_2111_REV [mitochondria] -> 17beta-estradiol-2,3-quinone [mitochondria] + GSH [mitochondria]. (reversible) (No5), encoded by GSTZ1.
- 2.8935e-08 prot_P0CG30 [extracellular] + pmet_HMR_2111_REV [mitochondria] -> 17beta-estradiol-2,3-quinone [mitochondria] + GSH [mitochondria]. (reversible) (No6), encoded by GSTT2B.
- 2.8935e-08 prot_P21266 [extracellular] + pmet_HMR_2111_REV [mitochondria] -> 17beta-estradiol-2,3-quinone [mitochondria] + GSH [mitochondria]. (reversible) (No7), encoded by GSTM3.
- 2.8935e-08 prot_O14880 [extracellular] + pmet_HMR_2111_REV [mitochondria] -> 17beta-estradiol-2,3-quinone [mitochondria] + GSH [mitochondria]. (reversible) (No8), encoded by MGST3.
- 2.8935e-08 prot_P78417 [extracellular] + pmet_HMR_2111_REV [mitochondria] -> 17beta-estradiol-2,3-quinone [mitochondria] + GSH [mitochondria]. (reversible) (No9), encoded by GSTO1.
- 2.8935e-08 prot_Q03013 [extracellular] + pmet_HMR_2111_REV [mitochondria] -> 17beta-estradiol-2,3-quinone [mitochondria] + GSH [mitochondria]. (reversible) (No10), encoded by GSTM4.
- 2.8935e-08 prot_O15217 [extracellular] + pmet_HMR_2111_REV [mitochondria] -> 17beta-estradiol-2,3-quinone [mitochondria] + GSH [mitochondria]. (reversible) (No11), encoded by GSTA4.
- 2.8935e-08 prot_Q9Y2Q3 [extracellular] + pmet_HMR_2111_REV [mitochondria] -> 17beta-estradiol-2,3-quinone [mitochondria] + GSH [mitochondria]. (reversible) (No12), encoded by GSTK1.
- 2.8935e-08 prot_P28161 [extracellular] + pmet_HMR_2111_REV [mitochondria] -> 17beta-estradiol-2,3-quinone [mitochondria] + GSH [mitochondria]. (reversible) (No13), encoded by GSTM2.
- 2.0276e-07 prot_Q9H4Y5 [extracellular] + pmet_HMR_2111 [mitochondria] -> 2-hydroxy-17beta-estradiol-1-S-glutathione [mitochondria]. (No2), encoded by GSTO2.
- 2.0276e-07 prot_P09211 [extracellular] + pmet_HMR_2111 [mitochondria] -> 2-hydroxy-17beta-estradiol-1-S-glutathione [mitochondria]. (No3), encoded by GSTP1.
- 2.0276e-07 prot_Q99735 [extracellular] + pmet_HMR_2111 [mitochondria] -> 2-hydroxy-17beta-estradiol-1-S-glutathione [mitochondria]. (No4), encoded by MGST2.
- 2.0276e-07 prot_O43708 [extracellular] + pmet_HMR_2111 [mitochondria] -> 2-hydroxy-17beta-estradiol-1-S-glutathione [mitochondria]. (No5), encoded by GSTZ1.
- 2.0276e-07 prot_P0CG30 [extracellular] + pmet_HMR_2111 [mitochondria] -> 2-hydroxy-17beta-estradiol-1-S-glutathione [mitochondria]. (No6), encoded by GSTT2B.
- 2.0276e-07 prot_P21266 [extracellular] + pmet_HMR_2111 [mitochondria] -> 2-hydroxy-17beta-estradiol-1-S-glutathione [mitochondria]. (No7), encoded by GSTM3.
- 2.0276e-07 prot_O14880 [extracellular] + pmet_HMR_2111 [mitochondria] -> 2-hydroxy-17beta-estradiol-1-S-glutathione [mitochondria]. (No8), encoded by MGST3.
- 2.0276e-07 prot_P78417 [extracellular] + pmet_HMR_2111 [mitochondria] -> 2-hydroxy-17beta-estradiol-1-S-glutathione [mitochondria]. (No9), encoded by GSTO1.
- 2.0276e-07 prot_Q03013 [extracellular] + pmet_HMR_2111 [mitochondria] -> 2-hydroxy-17beta-estradiol-1-S-glutathione [mitochondria]. (No10), encoded by GSTM4.
- 2.0276e-07 prot_O15217 [extracellular] + pmet_HMR_2111 [mitochondria] -> 2-hydroxy-17beta-estradiol-1-S-glutathione [mitochondria]. (No11), encoded by GSTA4.
- 2.0276e-07 prot_Q9Y2Q3 [extracellular] + pmet_HMR_2111 [mitochondria] -> 2-hydroxy-17beta-estradiol-1-S-glutathione [mitochondria]. (No12), encoded by GSTK1.
- 2.0276e-07 prot_P28161 [extracellular] + pmet_HMR_2111 [mitochondria] -> 2-hydroxy-17beta-estradiol-1-S-glutathione [mitochondria]. (No13), encoded by GSTM2.
- 2.8935e-08 prot_Q9H4Y5 [extracellular] + pmet_HMR_2107_REV [mitochondria] -> 17beta-estradiol-2,3-quinone [mitochondria] + GSH [mitochondria]. (reversible) (No2), encoded by GSTO2.
- 2.8935e-08 prot_P09211 [extracellular] + pmet_HMR_2107_REV [mitochondria] -> 17beta-estradiol-2,3-quinone [mitochondria] + GSH [mitochondria]. (reversible) (No3), encoded by GSTP1.
- 2.8935e-08 prot_Q99735 [extracellular] + pmet_HMR_2107_REV [mitochondria] -> 17beta-estradiol-2,3-quinone [mitochondria] + GSH [mitochondria]. (reversible) (No4), encoded by MGST2.
- 2.8935e-08 prot_O43708 [extracellular] + pmet_HMR_2107_REV [mitochondria] -> 17beta-estradiol-2,3-quinone [mitochondria] + GSH [mitochondria]. (reversible) (No5), encoded by GSTZ1.
- 2.8935e-08 prot_P0CG30 [extracellular] + pmet_HMR_2107_REV [mitochondria] -> 17beta-estradiol-2,3-quinone [mitochondria] + GSH [mitochondria]. (reversible) (No6), encoded by GSTT2B.
- 2.8935e-08 prot_P21266 [extracellular] + pmet_HMR_2107_REV [mitochondria] -> 17beta-estradiol-2,3-quinone [mitochondria] + GSH [mitochondria]. (reversible) (No7), encoded by GSTM3.
- 2.8935e-08 prot_O14880 [extracellular] + pmet_HMR_2107_REV [mitochondria] -> 17beta-estradiol-2,3-quinone [mitochondria] + GSH [mitochondria]. (reversible) (No8), encoded by MGST3.
- 2.8935e-08 prot_P78417 [extracellular] + pmet_HMR_2107_REV [mitochondria] -> 17beta-estradiol-2,3-quinone [mitochondria] + GSH [mitochondria]. (reversible) (No9), encoded by GSTO1.
- 2.8935e-08 prot_Q03013 [extracellular] + pmet_HMR_2107_REV [mitochondria] -> 17beta-estradiol-2,3-quinone [mitochondria] + GSH [mitochondria]. (reversible) (No10), encoded by GSTM4.
- 2.8935e-08 prot_O15217 [extracellular] + pmet_HMR_2107_REV [mitochondria] -> 17beta-estradiol-2,3-quinone [mitochondria] + GSH [mitochondria]. (reversible) (No11), encoded by GSTA4.
- 2.8935e-08 prot_Q9Y2Q3 [extracellular] + pmet_HMR_2107_REV [mitochondria] -> 17beta-estradiol-2,3-quinone [mitochondria] + GSH [mitochondria]. (reversible) (No12), encoded by GSTK1.
- 2.8935e-08 prot_P28161 [extracellular] + pmet_HMR_2107_REV [mitochondria] -> 17beta-estradiol-2,3-quinone [mitochondria] + GSH [mitochondria]. (reversible) (No13), encoded by GSTM2.
- 2.0276e-07 prot_Q9H4Y5 [extracellular] + pmet_HMR_2107 [mitochondria] -> 2-hydroxy-17beta-estradiol-4-S-glutathione [mitochondria]. (No2), encoded by GSTO2.
- 2.0276e-07 prot_P09211 [extracellular] + pmet_HMR_2107 [mitochondria] -> 2-hydroxy-17beta-estradiol-4-S-glutathione [mitochondria]. (No3), encoded by GSTP1.
- 2.0276e-07 prot_Q99735 [extracellular] + pmet_HMR_2107 [mitochondria] -> 2-hydroxy-17beta-estradiol-4-S-glutathione [mitochondria]. (No4), encoded by MGST2.
- 2.0276e-07 prot_O43708 [extracellular] + pmet_HMR_2107 [mitochondria] -> 2-hydroxy-17beta-estradiol-4-S-glutathione [mitochondria]. (No5), encoded by GSTZ1.
- 2.0276e-07 prot_P0CG30 [extracellular] + pmet_HMR_2107 [mitochondria] -> 2-hydroxy-17beta-estradiol-4-S-glutathione [mitochondria]. (No6), encoded by GSTT2B.
- 2.0276e-07 prot_P21266 [extracellular] + pmet_HMR_2107 [mitochondria] -> 2-hydroxy-17beta-estradiol-4-S-glutathione [mitochondria]. (No7), encoded by GSTM3.
- 2.0276e-07 prot_O14880 [extracellular] + pmet_HMR_2107 [mitochondria] -> 2-hydroxy-17beta-estradiol-4-S-glutathione [mitochondria]. (No8), encoded by MGST3.
- 2.0276e-07 prot_P78417 [extracellular] + pmet_HMR_2107 [mitochondria] -> 2-hydroxy-17beta-estradiol-4-S-glutathione [mitochondria]. (No9), encoded by GSTO1.
- 2.0276e-07 prot_Q03013 [extracellular] + pmet_HMR_2107 [mitochondria] -> 2-hydroxy-17beta-estradiol-4-S-glutathione [mitochondria]. (No10), encoded by GSTM4.
- 2.0276e-07 prot_O15217 [extracellular] + pmet_HMR_2107 [mitochondria] -> 2-hydroxy-17beta-estradiol-4-S-glutathione [mitochondria]. (No11), encoded by GSTA4.
- 2.0276e-07 prot_Q9Y2Q3 [extracellular] + pmet_HMR_2107 [mitochondria] -> 2-hydroxy-17beta-estradiol-4-S-glutathione [mitochondria]. (No12), encoded by GSTK1.
- 2.0276e-07 prot_P28161 [extracellular] + pmet_HMR_2107 [mitochondria] -> 2-hydroxy-17beta-estradiol-4-S-glutathione [mitochondria]. (No13), encoded by GSTM2.
- 2.8935e-08 prot_Q9H4Y5 [extracellular] + pmet_HMR_2096_REV [mitochondria] -> 17beta-estradiol-3,4-quinone [mitochondria] + GSH [mitochondria]. (reversible) (No2), encoded by GSTO2.
- 2.8935e-08 prot_P09211 [extracellular] + pmet_HMR_2096_REV [mitochondria] -> 17beta-estradiol-3,4-quinone [mitochondria] + GSH [mitochondria]. (reversible) (No3), encoded by GSTP1.
- 2.8935e-08 prot_Q99735 [extracellular] + pmet_HMR_2096_REV [mitochondria] -> 17beta-estradiol-3,4-quinone [mitochondria] + GSH [mitochondria]. (reversible) (No4), encoded by MGST2.
- 2.8935e-08 prot_O43708 [extracellular] + pmet_HMR_2096_REV [mitochondria] -> 17beta-estradiol-3,4-quinone [mitochondria] + GSH [mitochondria]. (reversible) (No5), encoded by GSTZ1.
- 2.8935e-08 prot_P0CG30 [extracellular] + pmet_HMR_2096_REV [mitochondria] -> 17beta-estradiol-3,4-quinone [mitochondria] + GSH [mitochondria]. (reversible) (No6), encoded by GSTT2B.
- 2.8935e-08 prot_P21266 [extracellular] + pmet_HMR_2096_REV [mitochondria] -> 17beta-estradiol-3,4-quinone [mitochondria] + GSH [mitochondria]. (reversible) (No7), encoded by GSTM3.
- 2.8935e-08 prot_O14880 [extracellular] + pmet_HMR_2096_REV [mitochondria] -> 17beta-estradiol-3,4-quinone [mitochondria] + GSH [mitochondria]. (reversible) (No8), encoded by MGST3.
- 2.8935e-08 prot_P78417 [extracellular] + pmet_HMR_2096_REV [mitochondria] -> 17beta-estradiol-3,4-quinone [mitochondria] + GSH [mitochondria]. (reversible) (No9), encoded by GSTO1.
- 2.8935e-08 prot_Q03013 [extracellular] + pmet_HMR_2096_REV [mitochondria] -> 17beta-estradiol-3,4-quinone [mitochondria] + GSH [mitochondria]. (reversible) (No10), encoded by GSTM4.
- 2.8935e-08 prot_O15217 [extracellular] + pmet_HMR_2096_REV [mitochondria] -> 17beta-estradiol-3,4-quinone [mitochondria] + GSH [mitochondria]. (reversible) (No11), encoded by GSTA4.
- 2.8935e-08 prot_Q9Y2Q3 [extracellular] + pmet_HMR_2096_REV [mitochondria] -> 17beta-estradiol-3,4-quinone [mitochondria] + GSH [mitochondria]. (reversible) (No12), encoded by GSTK1.
- 2.8935e-08 prot_P28161 [extracellular] + pmet_HMR_2096_REV [mitochondria] -> 17beta-estradiol-3,4-quinone [mitochondria] + GSH [mitochondria]. (reversible) (No13), encoded by GSTM2.
- 2.0276e-07 prot_Q9H4Y5 [extracellular] + pmet_HMR_2096 [mitochondria] -> 4-hydroxy-17beta-estradiol-2-S-glutathione [mitochondria]. (No2), encoded by GSTO2.
- 2.0276e-07 prot_P09211 [extracellular] + pmet_HMR_2096 [mitochondria] -> 4-hydroxy-17beta-estradiol-2-S-glutathione [mitochondria]. (No3), encoded by GSTP1.
- 2.0276e-07 prot_Q99735 [extracellular] + pmet_HMR_2096 [mitochondria] -> 4-hydroxy-17beta-estradiol-2-S-glutathione [mitochondria]. (No4), encoded by MGST2.
- 2.0276e-07 prot_O43708 [extracellular] + pmet_HMR_2096 [mitochondria] -> 4-hydroxy-17beta-estradiol-2-S-glutathione [mitochondria]. (No5), encoded by GSTZ1.
- 2.0276e-07 prot_P0CG30 [extracellular] + pmet_HMR_2096 [mitochondria] -> 4-hydroxy-17beta-estradiol-2-S-glutathione [mitochondria]. (No6), encoded by GSTT2B.
- 2.0276e-07 prot_P21266 [extracellular] + pmet_HMR_2096 [mitochondria] -> 4-hydroxy-17beta-estradiol-2-S-glutathione [mitochondria]. (No7), encoded by GSTM3.
- 2.0276e-07 prot_O14880 [extracellular] + pmet_HMR_2096 [mitochondria] -> 4-hydroxy-17beta-estradiol-2-S-glutathione [mitochondria]. (No8), encoded by MGST3.
- 2.0276e-07 prot_P78417 [extracellular] + pmet_HMR_2096 [mitochondria] -> 4-hydroxy-17beta-estradiol-2-S-glutathione [mitochondria]. (No9), encoded by GSTO1.
- 2.0276e-07 prot_Q03013 [extracellular] + pmet_HMR_2096 [mitochondria] -> 4-hydroxy-17beta-estradiol-2-S-glutathione [mitochondria]. (No10), encoded by GSTM4.
- 2.0276e-07 prot_O15217 [extracellular] + pmet_HMR_2096 [mitochondria] -> 4-hydroxy-17beta-estradiol-2-S-glutathione [mitochondria]. (No11), encoded by GSTA4.
- 2.0276e-07 prot_Q9Y2Q3 [extracellular] + pmet_HMR_2096 [mitochondria] -> 4-hydroxy-17beta-estradiol-2-S-glutathione [mitochondria]. (No12), encoded by GSTK1.
- 2.0276e-07 prot_P28161 [extracellular] + pmet_HMR_2096 [mitochondria] -> 4-hydroxy-17beta-estradiol-2-S-glutathione [mitochondria]. (No13), encoded by GSTM2.
- 2.8935e-08 prot_Q9H4Y5 [extracellular] + pmet_HMR_2073 [mitochondria] -> estrone-2,3-quinone [mitochondria] + GSH [mitochondria]. (No2), encoded by GSTO2.